One subsystem of bin.2 (chinnyy/Gapseq_sponge_MAGs), a genome-scale metabolic model of an organism or community that the file does not name: 9 reactions and 3 genes.

- NAD + L-Malate ⇌ H+ + NADH + Oxaloacetate in the cytosol. (S)-malate:NAD+ oxidoreductase (EC 1.1.1.37), encoded by contig_16_1860226_1859327.
- H2O + Acetyl-CoA + Oxaloacetate → H+ + CoA + Citrate in the cytosol. acetyl-CoA:oxaloacetate C-acetyltransferase (thioester-hydrolysing) (EC 2.3.3.16, 2.3.3.1, 4.1.3.7), encoded by contig_16_1858117_1859226.
- Citrate ⇌ Isocitrate in the cytosol. citrate hydroxymutase (EC 4.2.1.3, 4.2.1.4), encoded by contig_16_1743732_1746212.
- Isocitrate ⇌ H2O + cis-Aconitate in the cytosol. isocitrate hydro-lyase (cis-aconitate-forming) (EC 4.2.1.3, 4.2.1.4), encoded by contig_16_1743732_1746212.
- Citrate ⇌ H2O + cis-Aconitate in the cytosol. citrate hydro-lyase (cis-aconitate-forming) (EC 4.2.1.3, 4.2.1.4), encoded by contig_16_1743732_1746212.
- D-threo-Isocitric acid ⇌ H2O + cis-Aconitate in the cytosol. isocitrate hydro-lyase (cis-aconitate-forming) (EC 4.2.1.3, 4.2.1.4), encoded by contig_16_1743732_1746212.
- D-erythro-Isocitric acid ⇌ H2O + cis-Aconitate in the cytosol. isocitrate hydro-lyase (cis-aconitate-forming) (EC 4.2.1.3, 4.2.1.4), encoded by contig_16_1743732_1746212.
- Citrate ⇌ D-threo-Isocitric acid in the cytosol. citrate hydroxymutase (EC 4.2.1.3, 4.2.1.4), encoded by contig_16_1743732_1746212.
- Citrate ⇌ D-erythro-Isocitric acid in the cytosol. citrate hydroxymutase (EC 4.2.1.3, 4.2.1.4), encoded by contig_16_1743732_1746212.

Genes: contig_16_1860226_1859327, contig_16_1858117_1859226, contig_16_1743732_1746212

Subsystem: glyoxylate cycle